One subsystem of Gut microbiome atlas model msp_0845, a genome-scale metabolic model of [Clostridium] sp. CAG:440 (metagenomic species pangenome msp_0845): 14 reactions.
The model file names no subsystems; reactions are grouped by the subsystem or pathway that their identifiers have in BiGG, VMH, KEGG or MetaCyc, so a group may be only a fragment of its pathway.

- 2-Phospho-D-glycerate ⇌ H2O + Phosphoenolpyruvate in the cytosol. 2-Phospho-D-glycerate hydro-lyase (EC 4.2.1.11), no gene assigned.
- ADP + Phosphoenolpyruvate → ATP + Pyruvate in the cytosol. ATP:pyruvate O2-phosphotransferase (EC 2.7.1.40), no gene assigned.
- Pyruvate + TPP + H+ → CO2 + 2-Hydroxyethyl-ThPP in the cytosol. pyruvate:thiamin diphosphate acetaldehydetransferase (EC 1.2.4.1, 2.2.1.6, 4.1.1.1), no gene assigned.
- NADH + Pyruvate + H+ → NAD + L-Lactate in the cytosol. (S)-Lactate:NAD+ oxidoreductase (EC 1.1.1.27), no gene assigned.
- CoA + Pyruvate + 2 Oxidizedferredoxin → CO2 + Acetyl-CoA + 2 H+ + 2 Reducedferredoxin in the cytosol. pyruvate:ferredoxin 2-oxidoreductase (CoA-acetylating) (EC 1.2.7.1), no gene assigned.
- NAD + Ethanol ⇌ NADH + H+ + Acetaldehyde in the cytosol. Ethanol:NAD+ oxidoreductase (EC 1.1.1.1, 1.1.1.71), no gene assigned.
- Glucose-1-phosphate ⇌ D-glucose-6-phosphate in the cytosol. alpha-D-Glucose 1-phosphate 1,6-phosphomutase (EC 5.4.2.2, 5.4.2.5), no gene assigned.
- D-glucose-6-phosphate ⇌ beta-D-Glucose 6-phosphate in the cytosol. alpha-D-Glucose 6-phosphate ketol-isomerase (EC 5.1.3.15, 5.3.1.9), no gene assigned.
- beta-D-Glucose 6-phosphate ⇌ D-fructose-6-phosphate in the cytosol. beta-D-Glucose 6-phosphate ketol-isomerase (EC 5.3.1.9), no gene assigned.
- Glyceraldehyde3-phosphate ⇌ Glycerone-phosphate in the cytosol. D-Glyceraldehyde-3-phosphate ketol-isomerase (EC 5.3.1.1), no gene assigned.
- NAD + Phosphate + Glyceraldehyde3-phosphate ⇌ NADH + 1,3-Bisphospho-D-glycerate in the cytosol. D-Glyceraldehyde-3-phosphate:NAD+ oxidoreductase(phosphorylating) (EC 1.2.1.12, 1.2.1.13, 1.2.1.59), no gene assigned.
- ADP + 1,3-Bisphospho-D-glycerate → ATP + H+ + 3-Phosphoglycerate in the cytosol. ATP:3-phospho-D-glycerate 1-phosphotransferase (EC 2.7.2.3), no gene assigned.
- 2-Phospho-D-glycerate ⇌ 3-Phosphoglycerate in the cytosol. 2-Phospho-D-glycerate 2,3-phosphomutase (EC 5.4.2.1, 5.4.2.4), no gene assigned.
- ATP + beta-D-Glucose → ADP + beta-D-Glucose 6-phosphate in the cytosol. ATP:D-glucose 6-phosphotransferase (EC 2.7.1.1, 2.7.1.2), no gene assigned.

Subsystem: Glycolysis / Gluconeogenesis